m9-EX_glyc_e:5.0-deletion_Ar1_Ar2Context_Model (extrevaro/e-merlin): Cofactor and Prosthetic Group Biosynthesis
Organism: Escherichia coli str. K-12 substr. MG1655
188 reactions and 166 genes.
The model file names no subsystems; reactions are grouped by the subsystem or pathway that their identifiers have in BiGG, VMH, KEGG or MetaCyc, so a group may be only a fragment of its pathway.

1. Acyl-carrier protein synthase (ACPS1), EC 2.7.8.7
   Apoprotein + CoA -> Acyl carrier protein + H+ + Adenosine 3',5'-bisphosphate  (cytosol)
   Genes: acpS [b2563] or acpT [b3475]

2. 4-amino-4-deoxychorismate synthase (ADCS), EC 2.6.1.85
   Chorismate + L-Glutamine -> 4-amino-4-deoxychorismate + L-Glutamate  (cytosol)
   Genes: pabB [b1812] and pabA [b3360]

3. 4-aminobenzoate synthase (ADCL), EC 4.1.3.38
   4-amino-4-deoxychorismate -> 4-Aminobenzoate + H+ + Pyruvate  (cytosol)
   Genes: pabC [b1096]

4. Dihydropteroate synthase (DHPS2), EC 2.5.1.15
   6-hydroxymethyl-dihydropterin pyrophosphate + 4-Aminobenzoate -> Dihydropteroate + Diphosphate  (cytosol)
   Genes: folP [b3177]

5. Dihydrofolate synthase (DHFS), EC 6.3.2.12, 6.3.2.17
   ATP C10H12N5O13P3 + Dihydropteroate + L-Glutamate -> ADP C10H12N5O10P2 + 7,8-Dihydrofolate + H+ + Phosphate  (cytosol)
   Genes: folC [b2315]

6. Dihydrofolate reductase (DHFR), EC 1.5.1.3
   7,8-Dihydrofolate + H+ + NADPH <-> NADP+ + 5,6,7,8-Tetrahydrofolate  (cytosol)
   Genes: folA [b0048] or folM [b1606]

7. 1-deoxy-D-xylulose 5-phosphate synthase (DXPS), EC 2.2.1.7
   Glyceraldehyde 3-phosphate + H+ + Pyruvate -> CO2 + 1-deoxy-D-xylulose 5-phosphate  (cytosol)
   Genes: dxs [b0420]

8. 1-deoxy-D-xylulose reductoisomerase (DXPRIi), EC 1.1.1.267
   1-deoxy-D-xylulose 5-phosphate + H+ + NADPH -> 2-C-methyl-D-erythritol 4-phosphate + NADP+  (cytosol)
   Genes: dxr [b0173]

9. 2-C-methyl-D-erythritol 4-phosphate cytidylyltransferase (MEPCT), EC 2.7.7.60
   2-C-methyl-D-erythritol 4-phosphate + CTP C9H12N3O14P3 + H+ -> 4-(cytidine 5'-diphospho)-2-C-methyl-D-erythritol + Diphosphate  (cytosol)
   Genes: ispD [b2747]

10. 4-(cytidine 5'-diphospho)-2-C-methyl-D-erythritol kinase (CDPMEK), EC 2.7.1.148
   4-(cytidine 5'-diphospho)-2-C-methyl-D-erythritol + ATP C10H12N5O13P3 -> ADP C10H12N5O10P2 + 2-phospho-4-(cytidine 5'-diphospho)-2-C-methyl-D-erythritol + H+  (cytosol)
   Genes: ispE [b1208]

11. 2-C-methyl-D-erythritol 2,4-cyclodiphosphate synthase (MECDPS), EC 4.6.1.12
   2-phospho-4-(cytidine 5'-diphospho)-2-C-methyl-D-erythritol -> 2-C-methyl-D-erythritol 2,4-cyclodiphosphate + CMP C9H12N3O8P  (cytosol)
   Genes: ispF [b2746]

12. 2C-methyl-D-erythritol 2,4 cyclodiphosphate dehydratase (MECDPDH5)
   2-C-methyl-D-erythritol 2,4-cyclodiphosphate + 2 Flavodoxin reduced + H+ -> 2 Flavodoxin semi oxidized + 1-hydroxy-2-methyl-2-(E)-butenyl 4-diphosphate + H2O  (cytosol)
   Genes: (fldA [b0684] and ispG [b2515]) or (ispG [b2515] and fldB [b2895])

13. 1-hydroxy-2-methyl-2-(E)-butenyl 4-diphosphate reductase (dmpp) (DMPPS), EC 1.17.1.2
   H+ + 1-hydroxy-2-methyl-2-(E)-butenyl 4-diphosphate + NADH -> Dimethylallyl diphosphate + H2O + NAD+  (cytosol)
   Genes: ispH [b0029]

14. Dimethylallyltranstransferase (DMATT), EC 2.5.1.1
   Dimethylallyl diphosphate + Isopentenyl diphosphate -> Geranyl diphosphate + Diphosphate  (cytosol)
   Genes: ispA [b0421]

15. Geranyltranstransferase (GRTT), EC 2.5.1.10
   Geranyl diphosphate + Isopentenyl diphosphate -> Farnesyl diphosphate + Diphosphate  (cytosol)
   Genes: ispA [b0421]

16. Heme O synthase (HEMEOS), EC 2.5.1.-
   Farnesyl diphosphate + H2O + Protoheme C34H30FeN4O4 -> Heme O C49H56FeN4O5 + Diphosphate  (cytosol)
   Genes: cyoE [b0428]

17. Octaprenyl pyrophosphate synthase (OCTDPS), EC 2.5.1.90
   Farnesyl diphosphate + 5 Isopentenyl diphosphate -> All-trans-Octaprenyl diphosphate + 5 Diphosphate  (cytosol)
   Genes: ispB [b3187]

18. 1,4-dihydroxy-2-naphthoate octaprenyltransferase (DHNAOT4), EC 2.5.1.74
   1,4-Dihydroxy-2-naphthoate + All-trans-Octaprenyl diphosphate + H+ -> 2-Demethylmenaquinol 8 + CO2 + Diphosphate  (cytosol)
   Genes: menA [b3930]

19. S-adenosylmethione:2-demthylmenaquinole methyltransferase (menaquinone 8) (AMMQLT8), EC 2.1.1.163
   2-Demethylmenaquinol 8 + S-Adenosyl-L-methionine -> S-Adenosyl-L-homocysteine + H+ + Menaquinol 8  (cytosol)
   Genes: ubiE [b3833]

20. Hydroxybenzoate octaprenyltransferase (HBZOPT), EC 2.5.1.39
   4-Hydroxybenzoate + All-trans-Octaprenyl diphosphate -> 3-Octaprenyl-4-hydroxybenzoate + Diphosphate  (cytosol)
   Genes: ubiA [b4040]

21. Octaprenyl-hydroxybenzoate decarboxylase (OPHBDC), EC 4.1.1.98
   3-Octaprenyl-4-hydroxybenzoate + H+ -> 2-Octaprenylphenol + CO2  (cytosol)
   Genes: ubiX [b2311] and ubiD [b3843]

22. 2-Octaprenylphenol hydroxylase (OPHHX)
   2-Octaprenylphenol + 0.5 O2 -> 2-Octaprenyl-6-hydroxyphenol  (cytosol)
   Genes: ubiB [b3835]

23. 2-octaprenyl-6-hydroxyphenol methylase (OHPHM), EC 2.1.1.222
   2-Octaprenyl-6-hydroxyphenol + S-Adenosyl-L-methionine -> S-Adenosyl-L-homocysteine + 2-Octaprenyl-6-methoxyphenol + H+  (cytosol)
   Genes: ubiG [b2232]

24. 2-octaprenyl-6-methoxyphenol hydroxylase (OMPHHX)
   2-Octaprenyl-6-methoxyphenol + 0.5 O2 -> 2-Octaprenyl-6-methoxy-1,4-benzoquinol  (cytosol)
   Genes: ubiH [b2907]

25. 2-Octaprenyl-6-methoxy-benzoquinol methylase (OMBZLM), EC 2.1.1.201
   2-Octaprenyl-6-methoxy-1,4-benzoquinol + S-Adenosyl-L-methionine -> S-Adenosyl-L-homocysteine + 2-Octaprenyl-3-methyl-6-methoxy- 1,4-benzoquinol + H+  (cytosol)
   Genes: ubiE [b3833]

26. 2-Octaprenyl-3-methyl-6-methoxy-1,4-benzoquinol hydroxylase (OMMBLHX)
   2-Octaprenyl-3-methyl-6-methoxy- 1,4-benzoquinol + 0.5 O2 -> 2-Octaprenyl-3-methyl-5-hydroxy-6-methoxy-1,4-benzoquinol  (cytosol)
   Genes: ubiF [b0662]

27. 3-Dimethylubiquinonol 3-methyltransferase (DMQMT), EC 2.1.1.64
   2-Octaprenyl-3-methyl-5-hydroxy-6-methoxy-1,4-benzoquinol + S-Adenosyl-L-methionine -> S-Adenosyl-L-homocysteine + H+ + Ubiquinol-8  (cytosol)
   Genes: ubiG [b2232]

28. Undecaprenyl diphosphate synthase (UDCPDPS), EC 2.5.1, 2.5.1.31, 2.5.1.
   Farnesyl diphosphate + 8 Isopentenyl diphosphate -> 8 Diphosphate + Undecaprenyl diphosphate  (cytosol)
   Genes: ispU [b0174]

29. Isopentenyl-diphosphate D-isomerase (IPDDI), EC 5.3.3.2
   Isopentenyl diphosphate <-> Dimethylallyl diphosphate  (cytosol)
   Genes: idi [b2889]

30. 1-hydroxy-2-methyl-2-(E)-butenyl 4-diphosphate reductase (ipdp) (IPDPS), EC 1.17.1.2
   H+ + 1-hydroxy-2-methyl-2-(E)-butenyl 4-diphosphate + NADH -> H2O + NAD+ + Isopentenyl diphosphate  (cytosol)
   Genes: ispH [b0029]

31. Pyridoxine 5'-phosphate synthase (PDX5PS)
   1-deoxy-D-xylulose 5-phosphate + NAD+ + O-Phospho-4-hydroxy-L-threonine -> CO2 + H+ + 2 H2O + Pyridoxine 5'-phosphate + NADH + Phosphate  (cytosol)
   Genes: pdxA [b0052] and pdxJ [b2564]

32. Pyridoxine 5'-phosphate oxidase (anaerboic (PDX5PO2)
   Pyridoxine 5'-phosphate + NAD+ -> H+ + NADH + Pyridoxal 5'-phosphate  (cytosol)

33. D-alanine transaminase (ALATA_D2)
   D-Alanine + Pyridoxal 5'-phosphate -> Pyridoxamine 5'-phosphate + Pyruvate  (cytosol)
   Genes: ltaE [b0870] or glyA [b2551]

34. Pyridoxamine 5'-phosphate oxidase (PYAM5PO), EC 1.4.3.5
   H2O + O2 + Pyridoxamine 5'-phosphate -> Hydrogen peroxide + Ammonium + Pyridoxal 5'-phosphate  (cytosol)
   Genes: pdxH [b1638]

35. Alanine transaminase (ALATA_L2)
   L-Alanine + Pyridoxal 5'-phosphate -> Pyridoxamine 5'-phosphate + Pyruvate  (cytosol)
   Genes: ltaE [b0870] or glyA [b2551]

36. Pyridoxal 5-phosphate phosphatase (PYDXPP), EC 3.1.3.74
   H2O + Pyridoxal 5'-phosphate -> Phosphate + Pyridoxal  (cytosol)
   Genes: cof [b0446] or ybhA [b0766] or yigL [b3826]

37. Pyridoxal kinase (PYDXK), EC 2.7.1.35
   ATP C10H12N5O13P3 + Pyridoxal -> ADP C10H12N5O10P2 + H+ + Pyridoxal 5'-phosphate  (cytosol)
   Genes: pdxY [b1636] or pdxK [b2418]

38. Pyridoxine 5'-phosphate oxidase (PDX5POi), EC 1.4.3.5
   Pyridoxine 5'-phosphate + O2 -> Hydrogen peroxide + Pyridoxal 5'-phosphate  (cytosol)
   Genes: pdxH [b1638]

39. Thiazole phosphate synthesis (THZPSN3)
   ATP C10H12N5O13P3 + Dehydroglycine + 1-deoxy-D-xylulose 5-phosphate + H+ + NADPH + IscS with bound sulfur -> 4-Methyl-5-(2-phosphoethyl)-thiazole + AMP C10H12N5O7P + CO2 + 2 H2O + NADP+ + IscS sulfur acceptor protein + Diphosphate  (cytosol)
   Genes: thiI [b0423] and iscS [b2530] and thiH [b3990] and thiF [b3992] and thiS [b4407]

40. Thiamine-phosphate diphosphorylase (TMPPP), EC 2.5.1.3
   2-Methyl-4-amino-5-hydroxymethylpyrimidine diphosphate + 4-Methyl-5-(2-phosphoethyl)-thiazole + H+ -> Diphosphate + Thiamin monophosphate  (cytosol)
   Genes: thiE [b3993]

41. Thiamine-phosphate kinase (TMPK), EC 2.7.4.16
   ATP C10H12N5O13P3 + Thiamin monophosphate -> ADP C10H12N5O10P2 + Thiamine diphosphate  (cytosol)
   Genes: thiL [b0417]

42. Thiamin pyrophosphatase (TDP), EC 3.6.1, 3.6.1.-, 3.6.1.15
   H2O + Thiamine diphosphate -> H+ + Phosphate + Thiamin monophosphate  (cytosol)
   Genes: nudJ [b1134]

43. ISC Cysteine desulfuration (ICYSDS)
   L-Cysteine + IscS sulfur acceptor protein -> L-Alanine + IscS with bound sulfur  (cytosol)
   Genes: iscS [b2530]

44. 8-amino-7-oxononanoate synthase (AOXSr2), EC 2.3.1.47
   L-Alanine + Pimeloyl-[acyl-carrier protein] -> 8-Amino-7-oxononanoate + Acyl carrier protein + CO2  (cytosol)
   Genes: bioF [b0776]

45. Adenosylmethionine-8-amino-7-oxononanoate transaminase (AMAOTr), EC 2.6.1.62
   8-Amino-7-oxononanoate + S-Adenosyl-L-methionine <-> S-Adenosyl-4-methylthio-2-oxobutanoate + 7,8-Diaminononanoate  (cytosol)
   Genes: bioA [b0774]

46. Dethiobiotin synthase (DBTS), EC 6.3.3.3
   ATP C10H12N5O13P3 + 7,8-Diaminononanoate + CO2 -> ADP C10H12N5O10P2 + Dethiobiotin + 3 H+ + Phosphate  (cytosol)
   Genes: bioD [b0778]

47. Biotin synthase (BTS5)
   [2Fe-2S] iron-sulfur cluster + S-Adenosyl-L-methionine + Dethiobiotin -> [2Fe-1S] desulfurated iron-sulfur cluster + 5'-Deoxyadenosine + Biotin + H+ + L-Methionine  (cytosol)
   Genes: bioB [b0775]

48. ISC [2Fe-2S] regeneration (I2FE2SR)
   [2Fe-1S] desulfurated iron-sulfur cluster + IscS with bound sulfur + IscU scaffold protein -> 4 H+ + IscS sulfur acceptor protein + IscU with bound [2Fe-2S] cluster  (cytosol)
   Genes: iscU [b2529] and iscS [b2530]

49. ISC [2Fe-2S] Synthesis II (I2FE2SS2)
   FADH2 + 2 Fe2+ + 2 IscS with bound sulfur + IscU with bound [2Fe-2S] cluster -> FAD + 6 H+ + 2 IscS sulfur acceptor protein + IscU with two bound [2Fe-2S] clusters  (cytosol)
   Genes: iscU [b2529] and iscS [b2530] and cyaY [b3807]

50. ISC [4Fe-4S] Reduction (I4FE4SR)
   FADH2 + 2 H+ + IscU with two bound [2Fe-2S] clusters -> FAD + IscU with bound [4Fe-4S] cluster  (cytosol)
   Genes: iscU [b2529]

51. ISC [4Fe-4S] Transfer (I4FE4ST)
   4 H+ + IscU with bound [4Fe-4S] cluster -> [4Fe-4S] iron-sulfur cluster + IscU scaffold protein  (cytosol)
   Genes: iscA [b2528] and iscU [b2529]

52. Iron-sulfur cluster damage (peroxide, spontaneous) (FESD1s)
   2 [4Fe-4S] iron-sulfur cluster + 2 H+ + Hydrogen peroxide -> 2 [3Fe-4S] damaged iron-sulfur cluster + 2 Iron (Fe3+) + 2 H2O  (cytosol)
   Genes: none (spontaneous)

53. Iron-sulfur cluster repair (FESR)
   [3Fe-4S] damaged iron-sulfur cluster + Fe2+ -> [4Fe-4S] iron-sulfur cluster  (cytosol)
   Genes: ytfE [b4209]

54. Lipoate synthase (LIPOS)
   [4Fe-4S] iron-sulfur cluster + 2 S-Adenosyl-L-methionine + Octanoate (protein bound) + H+ + NAD+ -> [2Fe-2S] iron-sulfur cluster + 2 Fe2+ + 2 5'-Deoxyadenosine + Lipoate (protein bound) + 2 L-Methionine + NADH  (cytosol)
   Genes: lipA [b0628]

55. 5'-deoxyadenosine nuclosidase (5DOAN)
   5'-Deoxyadenosine + H2O -> 5'-deoxyribose + Adenine  (cytosol)
   Genes: mtn [b0159]

56. Ferrochelatase (FCLT), EC 4.99.1.1
   Fe2+ + Protoporphyrin -> 2 H+ + Protoheme C34H30FeN4O4  (cytosol)
   Genes: hemH [b0475]

57. ISC [2Fe-2S] Synthesis (I2FE2SS)
   FADH2 + 2 Fe2+ + 2 IscS with bound sulfur + IscU scaffold protein -> FAD + 6 H+ + 2 IscS sulfur acceptor protein + IscU with bound [2Fe-2S] cluster  (cytosol)
   Genes: iscU [b2529] and iscS [b2530] and cyaY [b3807]

58. ISC [2Fe-2S] Transfer (I2FE2ST)
   4 H+ + IscU with bound [2Fe-2S] cluster -> [2Fe-2S] iron-sulfur cluster + IscU scaffold protein  (cytosol)
   Genes: iscA [b2528] and iscU [b2529]

59. Sirohydrochlorin ferrochelatase (SHCHF), EC 4.99.1.4
   Fe2+ + Sirohydrochlorin -> 3 H+ + Siroheme C42H36FeN4O16  (cytosol)
   Genes: cysG [b3368]

60. Fe(III) reduction (FE3Ri)
   FADH2 + 2 Iron (Fe3+) -> FAD + 2 Fe2+ + 2 H+  (cytosol)
   Genes: fre [b3844]

61. MoaD sulfuration (nadh, assumed) (MOADSUx)
   MoaD Protein with bound AMP + NADH + IscS with bound sulfur -> AMP C10H12N5O7P + MoaD Protein with thiocarboxylate + NAD+ + IscS sulfur acceptor protein  (cytosol)
   Genes: moaD [b0784] and iscS [b2530]

62. Molybdopterin synthase (MPTS)
   Copper + Cyclic pyranopterin monophosphate + 2 MoaD Protein with thiocarboxylate -> 5 H+ + 2 MoaD Protein with carboxylate + Molybdopterin  (cytosol)
   Genes: moaD [b0784] and moaE [b0785]

63. Molybdopterin synthase sulfurylase (MPTSS)
   ATP C10H12N5O13P3 + H+ + MoaD Protein with carboxylate -> MoaD Protein with bound AMP + Diphosphate  (cytosol)
   Genes: moeB [b0826]

64. Molybdopterin adenylyltransferase (MPTAT), EC 2.7.7.75
   ATP C10H12N5O13P3 + H+ + Molybdopterin -> Adenylated molybdopterin + Diphosphate  (cytosol)
   Genes: mog [b0009]

65. Bis-molybdenum cofactor synthase (BMOCOS)
   Molybdenum cofactor + Adenylated molybdopterin -> AMP C10H12N5O7P + Copper + Bis-molybdenum cofactor  (cytosol)
   Genes: moeA [b0827]

66. Bis-molybdopterin guanine dinucleotide synthase (single GDP) (BMOGDS1)
   Bis-molybdenum cofactor + GTP C10H12N5O14P3 + H+ -> Bis-molybdopterin mono-guanine dinucleotide + Diphosphate  (cytosol)
   Genes: mobA [b3857] or (mobB [b3856] and mobA [b3857])

67. Bis-molybdopterin guanine dinucleotide synthase (BMOGDS2)
   Bis-molybdopterin mono-guanine dinucleotide + GTP C10H12N5O14P3 + H+ -> Bis-molybdopterin guanine dinucleotide + Diphosphate  (cytosol)
   Genes: mobA [b3857] or (mobB [b3856] and mobA [b3857])

68. Tungsten bispterin cofactor synthase (BWCOS)
   Adenylated molybdopterin + Tungsten binding cofactor -> AMP C10H12N5O7P + Copper + Tungsten bispterin cofactor  (cytosol)
   Genes: moeA [b0827]

69. Tungsten bispterin guanine dinucleotide synthase (single GDP) (BWCOGDS1)
   Tungsten bispterin cofactor + GTP C10H12N5O14P3 + H+ -> Tungsten bispterin cofactor mono-guanine dinucleotide + Diphosphate  (cytosol)
   Genes: mobA [b3857] or (mobB [b3856] and mobA [b3857])

70. Tungsten bispterin guanine dinucleotide synthase (BWCOGDS2)
   Tungsten bispterin cofactor mono-guanine dinucleotide + GTP C10H12N5O14P3 + H+ -> Tungsten bispterin cofactor guanine dinucleotide + Diphosphate  (cytosol)
   Genes: mobA [b3857] or (mobB [b3856] and mobA [b3857])

71. Molybdenum cofactor synthase (MOCOS)
   2 H+ + Molybdate + Adenylated molybdopterin -> AMP C10H12N5O7P + Copper + H2O + Molybdenum cofactor  (cytosol)
   Genes: moeA [b0827]

72. Molybdopterin cytidine dinucleotide synthase (MOCDS)
   CTP C9H12N3O14P3 + H+ + Molybdenum cofactor -> Molybdopterin cytosine dinucleotide + Diphosphate  (cytosol)
   Genes: mocA [b2877]

73. Molybdopterin guanine dinucleotide synthase (MOGDS)
   GTP C10H12N5O14P3 + H+ + Molybdenum cofactor -> Molybdopterin guanine dinucleotide + Diphosphate  (cytosol)
   Genes: mobA [b3857] or (mobB [b3856] and mobA [b3857])

74. Tungsten pterin cofactor synthase (WCOS)
   2 H+ + Adenylated molybdopterin + Tungstate -> AMP C10H12N5O7P + Copper + H2O + Tungsten binding cofactor  (cytosol)
   Genes: moeA [b0827]

75. Gamma-glutamylcysteine synthetase (GLUCYS), EC 6.3.2.2
   L-Cysteine + ATP C10H12N5O13P3 + L-Glutamate -> ADP C10H12N5O10P2 + Gamma-L-Glutamyl-L-cysteine + H+ + Phosphate  (cytosol)
   Genes: gshA [b2688]

76. Glutathione synthetase (GTHS), EC 6.3.2.3
   ATP C10H12N5O13P3 + Gamma-L-Glutamyl-L-cysteine + Glycine -> ADP C10H12N5O10P2 + Reduced glutathione + H+ + Phosphate  (cytosol)
   Genes: gshB [b2947]

77. Glutathione oxidoreductase (GTHOr), EC 1.8.1.7
   Oxidized glutathione + H+ + NADPH <-> 2 Reduced glutathione + NADP+  (cytosol)
   Genes: gor [b3500]

78. Glutamyl-tRNA synthetase (GLUTRS), EC 6.1.1, 6.1.1.17, 6.1.1.24
   ATP C10H12N5O13P3 + L-Glutamate + TRNA (Glu) -> AMP C10H12N5O7P + L-Glutamyl-tRNA(Glu) + Diphosphate  (cytosol)
   Genes: gltX [b2400]

79. Glutamyl-tRNA reductase (GLUTRR), EC 1.2.1.70
   L-Glutamyl-tRNA(Glu) + H+ + NADPH -> L-Glutamate 1-semialdehyde + NADP+ + TRNA (Glu)  (cytosol)
   Genes: hemA [b1210]

80. Glutamate-1-semialdehyde aminotransferase (G1SAT), EC 5.4.3.8
   L-Glutamate 1-semialdehyde <-> 5-Amino-4-oxopentanoate  (cytosol)
   Genes: hemL [b0154]

81. Porphobilinogen synthase (PPBNGS), EC 4.2.1.24
   2 5-Amino-4-oxopentanoate -> H+ + 2 H2O + Porphobilinogen  (cytosol)
   Genes: hemB [b0369]

82. Hydroxymethylbilane synthase (HMBS), EC 2.5.1.61, 4.3.1.8
   H2O + 4 Porphobilinogen -> Hydroxymethylbilane + 4 Ammonium  (cytosol)
   Genes: hemC [b3805]

83. Uroporphyrinogen-III synthase (UPP3S), EC 4.2.1.75
   Hydroxymethylbilane -> H2O + Uroporphyrinogen III  (cytosol)
   Genes: hemD [b3804]

84. Uroporphyrinogen methyltransferase (UPP3MT), EC 2.1.1.107
   2 S-Adenosyl-L-methionine + Uroporphyrinogen III -> 2 S-Adenosyl-L-homocysteine + Dihydrosirohydrochlorin + H+  (cytosol)
   Genes: cysG [b3368] or hemX [b3803]

85. Sirohydrochlorin dehydrogenase (NAD) (SHCHD2), EC 1.3.1.76
   Dihydrosirohydrochlorin + NAD+ -> H+ + NADH + Sirohydrochlorin  (cytosol)
   Genes: cysG [b3368]

86. Uroporphyrinogen decarboxylase (uroporphyrinogen III) (UPPDC1), EC 4.1.1.37
   4 H+ + Uroporphyrinogen III -> 4 CO2 + Coproporphyrinogen III  (cytosol)
   Genes: hemE [b3997]

87. Coproporphyrinogen oxidase (O2 required) (CPPPGO), EC 1.3.3.3
   Coproporphyrinogen III + 2 H+ + O2 -> 2 CO2 + 2 H2O + Protoporphyrinogen IX  (cytosol)
   Genes: hemF [b2436]

88. Protoporphyrinogen oxidase (aerobic) (PPPGO), EC 1.3.3.4
   1.5 O2 + Protoporphyrinogen IX -> 3 H2O + Protoporphyrin  (cytosol)
   Genes: hemG [b3850]

89. Protoporphyrinogen oxidase (anaerobic) (PPPGO3), EC 1.3.3.4
   3 Fumarate + Protoporphyrinogen IX -> Protoporphyrin + 3 Succinate  (cytosol)
   Genes: hemG [b3850]

90. O-Phospho-4-hydroxy-L-threonine:2-oxoglutarate aminotransferase (OHPBAT), EC 2.6.1.52
   L-Glutamate + 2-Oxo-3-hydroxy-4-phosphobutanoate <-> 2-Oxoglutarate + O-Phospho-4-hydroxy-L-threonine  (cytosol)
   Genes: serC [b0907]

91. 2-succinyl-5-enolpyruvyl-6-hydroxy-3-cyclohexene-1-carboxylate synthase (SEPHCHCS), EC 2.2.1.9
   2-Oxoglutarate + H+ + Isochorismate -> 2-succinyl-5-enolpyruvyl-6-hydroxy-3-cyclohexene-1-carboxylate + CO2  (cytosol)
   Genes: menD [b2264]

92. 2-succinyl-6-hydroxy-2,4-cyclohexadiene 1-carboxylate synthase (SHCHCS3), EC 4.2.99.20
   2-succinyl-5-enolpyruvyl-6-hydroxy-3-cyclohexene-1-carboxylate -> 2-Succinyl-6-hydroxy-2,4-cyclohexadiene-1-carboxylate + Pyruvate  (cytosol)
   Genes: menH [b2263]

93. O-succinylbenzoate-CoA synthase (SUCBZS), EC 4.2.1.113
   2-Succinyl-6-hydroxy-2,4-cyclohexadiene-1-carboxylate -> H2O + O-Succinylbenzoate  (cytosol)
   Genes: menC [b2261]

94. O-succinylbenzoate-CoA ligase (SUCBZL), EC 6.2.1.26
   ATP C10H12N5O13P3 + CoA + O-Succinylbenzoate -> AMP C10H12N5O7P + Diphosphate + O-Succinylbenzoyl-CoA  (cytosol)
   Genes: menE [b2260]

95. 1,4-dihydroxy-2-napthoyl-CoA synthase (DHNCOAS)
   H+ + O-Succinylbenzoyl-CoA -> 1,4-dihydroxy-2-napthoyl-CoA + H2O  (cytosol)
   Genes: menB [b2262]

96. 1,4-dihydroxy-2-napthoyl-CoA thioesterase (DHNCOAT)
   1,4-dihydroxy-2-napthoyl-CoA + H2O -> 1,4-Dihydroxy-2-naphthoate + CoA + H+  (cytosol)
   Genes: ybgC [b0736]

97. 4-amino-2-methyl-5-phosphomethylpyrimidine synthetase (AMPMS2)
   5-amino-1-(5-phospho-D-ribosyl)imidazole + H2O + NAD+ -> 4-Amino-2-methyl-5-phosphomethylpyrimidine + 2 Formate + 3 H+ + NADH  (cytosol)
   Genes: thiC [b3994]

98. Phosphomethylpyrimidine kinase (PMPK), EC 2.7.4.7
   4-Amino-2-methyl-5-phosphomethylpyrimidine + ATP C10H12N5O13P3 -> ADP C10H12N5O10P2 + 2-Methyl-4-amino-5-hydroxymethylpyrimidine diphosphate  (cytosol)
   Genes: thiD [b2103]

99. 2-Methyl-4-amino-5-hydroxymethylpyrimidine diphosphatase (2MAHMP)
   2-Methyl-4-amino-5-hydroxymethylpyrimidine diphosphate + H2O -> 4-Amino-2-methyl-5-phosphomethylpyrimidine + H+ + Phosphate  (cytosol)
   Genes: cof [b0446] or nudJ [b1134]

100. Aspartate 1-decarboxylase (ASP1DC), EC 4.1.1.11, 4.1.1.15
   L-Aspartate + H+ -> Beta-Alanine + CO2  (cytosol)
   Genes: panD [b0131]

101. Pantothenate synthase (PANTS), EC 6.3.2.1
   Beta-Alanine + ATP C10H12N5O13P3 + (R)-Pantoate -> AMP C10H12N5O7P + H+ + (R)-Pantothenate + Diphosphate  (cytosol)
   Genes: panC [b0133]

102. Pantothenate kinase (PNTK), EC 2.7.1.33
   ATP C10H12N5O13P3 + (R)-Pantothenate -> ADP C10H12N5O10P2 + D-4'-Phosphopantothenate + H+  (cytosol)
   Genes: coaA [b3974]

103. Phosphopantothenate-cysteine ligase (PPNCL2), EC 6.3.2.5
   D-4'-Phosphopantothenate + CTP C9H12N3O14P3 + L-Cysteine -> N-((R)-4-Phosphopantothenoyl)-L-cysteine + CMP C9H12N3O8P + H+ + Diphosphate  (cytosol)
   Genes: dfp [b3639]

104. Phosphopantothenoylcysteine decarboxylase (PPCDC), EC 4.1.1.36
   N-((R)-4-Phosphopantothenoyl)-L-cysteine + H+ -> CO2 + Pantetheine 4'-phosphate  (cytosol)
   Genes: dfp [b3639]

105. Pantetheine-phosphate adenylyltransferase (PTPATi), EC 2.7.7.3
   ATP C10H12N5O13P3 + H+ + Pantetheine 4'-phosphate -> Dephospho-CoA + Diphosphate  (cytosol)
   Genes: coaD [b3634]

106. Dephospho-CoA kinase (DPCOAK), EC 2.7.1.24
   ATP C10H12N5O13P3 + Dephospho-CoA -> ADP C10H12N5O10P2 + CoA + H+  (cytosol)
   Genes: coaE [b0103]

107. Triphosphoribosyl-dephospho-CoA synthase (TPRDCOAS), EC 2.4.2.52
   ATP C10H12N5O13P3 + Dephospho-CoA -> 2'-(5''-triphosphoribosyl)-3'-dephospho-CoA + Adenine  (cytosol)
   Genes: citG [b0613]

108. L-aspartate oxidase (ASPO3)
   L-Aspartate + Ubiquinone-8 -> H+ + Iminoaspartate + Ubiquinol-8  (cytosol)
   Genes: nadB [b2574]

109. Quinolinate synthase (QULNS), EC 2.5.1.72
   Dihydroxyacetone phosphate + Iminoaspartate -> 2 H2O + Phosphate + Quinolinate  (cytosol)
   Genes: nadA [b0750]

110. Nicotinate-nucleotide diphosphorylase (carboxylating) (NNDPR), EC 2.4.2.19
   2 H+ + 5-Phospho-alpha-D-ribose 1-diphosphate + Quinolinate -> CO2 + Nicotinate D-ribonucleotide + Diphosphate  (cytosol)
   Genes: nadC [b0109]

111. Nicotinate-nucleotide dimethylbenzimidazole phosphoribosyltransferase (NNDMBRT), EC 2.4.2.21
   5,6-Dimethylbenzimidazole + Nicotinate D-ribonucleotide -> N1-(5-Phospho-alpha-D-ribosyl)-5,6-dimethylbenzimidazole + H+ + Nicotinate  (cytosol)
   Genes: cobT [b1991]

112. Alpha-ribazole 5-phosphate phosphatase (RZ5PP), EC 3.1.3.73
   N1-(5-Phospho-alpha-D-ribosyl)-5,6-dimethylbenzimidazole + H2O -> Phosphate + N1-(alpha-D-ribosyl)-5,6-dimethylbenzimidazole  (cytosol)
   Genes: cobC [b0638]

113. Adenosylcobalamin 5'-phosphate synthase (ADOCBLS), EC 2.7.8.26
   Adenosine-GDP-cobinamide + N1-(alpha-D-ribosyl)-5,6-dimethylbenzimidazole -> Adenosylcobalamin + GMP C10H12N5O8P + H+  (cytosol)
   Genes: cobS [b1992]

114. Cob(I)alamin adenosyltransferase (CBLAT), EC 2.5.1.17
   ATP C10H12N5O13P3 + Cob(I)alamin + H+ <-> Adenosylcobalamin + Inorganic triphosphate  (cytosol)
   Genes: btuR [b1270]

115. Cobinamide adenyltransferase (CBIAT), EC 2.5.1.17
   ATP C10H12N5O13P3 + Cobinamide + H+ <-> Adenosyl cobinamide + Inorganic triphosphate  (cytosol)
   Genes: btuR [b1270]

116. Adenosyl cobinamide kinase (ADOCBIK), EC 2.7.1.156
   Adenosyl cobinamide + ATP C10H12N5O13P3 -> Adenosyl cobinamide phosphate + ADP C10H12N5O10P2 + H+  (cytosol)
   Genes: cobU [b1993]

117. Adenosyl cobinamide phosphate guanyltransferase (ACBIPGT), EC 2.7.7.62
   Adenosyl cobinamide phosphate + GTP C10H12N5O14P3 + H+ -> Adenosine-GDP-cobinamide + Diphosphate  (cytosol)
   Genes: cobU [b1993]

118. L-aspartate oxidase (ASPO4)
   L-Aspartate + Menaquinone 8 -> H+ + Menaquinol 8 + Iminoaspartate  (cytosol)
   Genes: nadB [b2574]

119. L-aspartate oxidase (ASPO6), EC 1.4.3.16
   L-Aspartate + O2 -> H+ + Hydrogen peroxide + Iminoaspartate  (cytosol)
   Genes: nadB [b2574]

120. 7-cyano-7-carbaguanine synthase (CCGS), EC 6.3.4.20
   ATP C10H12N5O13P3 + 7-deaza-7-carboxyguanine + Ammonium -> ADP C10H12N5O10P2 + H+ + H2O + Phosphate + 7-cyano-7-carbaguanine  (cytosol)
   Genes: queC [b0444]

121. 7-cyano-7-deazaguanine reductase (CDGR), EC 1.7.1.13
   3 H+ + 2 NADPH + 7-cyano-7-carbaguanine -> 2 NADP+ + 7-aminomethyl-7-deazaguanine  (cytosol)
   Genes: queF [b2794]

122. Biotin sulfoxide reductase (BSORx)
   D-biotin d-sulfoxide + H+ + NADH -> Biotin + H2O + NAD+  (cytosol)
   Genes: bisC [b3551]

123. Biotin sulfoxide reductase (BSORy), EC 1.-.-.-
   D-biotin d-sulfoxide + H+ + NADPH -> Biotin + H2O + NADP+  (cytosol)
   Genes: bisC [b3551]

124. Chorismate pyruvate lyase (CHRPL), EC 4.1.3.40
   Chorismate -> 4-Hydroxybenzoate + Pyruvate  (cytosol)
   Genes: ubiC [b4039]

125. Cyclic pyranopterin monophosphate synthase (CPMPS), EC 4.1.99.18
   GTP C10H12N5O14P3 + H2O -> Cyclic pyranopterin monophosphate + Diphosphate  (cytosol)
   Genes: moaA [b0781] and moaC [b0783]

126. 3,4-Dihydroxy-2-butanone-4-phosphate synthase (DB4PS), EC 4.1.99.12
   D-Ribulose 5-phosphate -> 3,4-dihydroxy-2-butanone 4-phosphate + Formate + H+  (cytosol)
   Genes: ribB [b3041]

127. Riboflavin synthase (RBFSa), EC 2.5.1.78, 2.5.1.9
   4-(1-D-Ribitylamino)-5-aminouracil + 3,4-dihydroxy-2-butanone 4-phosphate -> 6,7-Dimethyl-8-(1-D-ribityl)lumazine + 2 H2O + Phosphate  (cytosol)
   Genes: ribC [b1662]

128. Riboflavin synthase (RBFSb), EC 2.5.1.9
   2 6,7-Dimethyl-8-(1-D-ribityl)lumazine -> 4-(1-D-Ribitylamino)-5-aminouracil + Riboflavin C17H20N4O6  (cytosol)
   Genes: ribE [b0415]

129. Flavin reductase (FLVR), EC 1.5.1.30, 1.5.1.41
   H+ + NADPH + Riboflavin C17H20N4O6 -> NADP+ + Reduced riboflavin  (cytosol)
   Genes: fre [b3844] or (cysI [b2763] and cysJ [b2764])

130. Flavin reductase (NAD) (FLVRx), EC 1.5.1.36, 1.5.1.41
   H+ + NADH + Riboflavin C17H20N4O6 -> NAD+ + Reduced riboflavin  (cytosol)
   Genes: fre [b3844]

131. Riboflavin kinase (RBFK), EC 2.7.1.26
   ATP C10H12N5O13P3 + Riboflavin C17H20N4O6 -> ADP C10H12N5O10P2 + FMN C17H19N4O9P + H+  (cytosol)
   Genes: ribF [b0025]

132. FMN adenylyltransferase (FMNAT), EC 2.7.7.2
   ATP C10H12N5O13P3 + FMN C17H19N4O9P + H+ -> FAD + Diphosphate  (cytosol)
   Genes: ribF [b0025]

133. FMN reductase (FMNRx), EC 1.5.1.-, 1.5.1.36, 1.5.1.39
   FMN C17H19N4O9P + H+ + NADH -> Reduced FMN + NAD+  (cytosol)
   Genes: ssuE [b0937] or fre [b3844]

134. FMN reductase (FMNRx2), EC 1.5.1.-, 1.5.1.38, 1.5.1.39
   FMN C17H19N4O9P + H+ + NADPH -> Reduced FMN + NADP+  (cytosol)
   Genes: ssuE [b0937] or fre [b3844] or (cysI [b2763] and cysJ [b2764])

135. 1-Deoxy-D-xylulose kinase (DXYLK), EC 2.7.1
   ATP C10H12N5O13P3 + 1-deoxy-D-xylulose -> ADP C10H12N5O10P2 + 1-deoxy-D-xylulose 5-phosphate + H+  (cytosol)
   Genes: xylB [b3564]

136. Erythrose 4-phosphate dehydrogenase (E4PD), EC 1.2.1.72
   D-Erythrose 4-phosphate + H2O + NAD+ <-> 4-Phospho-D-erythronate + 2 H+ + NADH  (cytosol)
   Genes: gapA [b1779] or epd [b2927]

137. Erythronate 4-phosphate (4per) dehydrogenase (PERD), EC 1.1.1.290
   4-Phospho-D-erythronate + NAD+ <-> 2-Oxo-3-hydroxy-4-phosphobutanoate + H+ + NADH  (cytosol)
   Genes: pdxB [b2320]

138. FAD reductase (FADRx), EC 1.5.1.36, 1.5.1.37, 1.5.1.45
   FAD + H+ + NADH -> FADH2 + NAD+  (cytosol)
   Genes: fre [b3844]

139. FAD reductase (FADRx2), EC 1.5.1.30, 1.5.1.45
   FAD + H+ + NADPH -> FADH2 + NADP+  (cytosol)
   Genes: cysI [b2763] and cysJ [b2764]

140. GDP diphosphokinase (GDPDPK), EC 2.7.6.5
   ATP C10H12N5O13P3 + GDP C10H12N5O11P2 -> AMP C10H12N5O7P + H+ + Guanosine 3',5'-bis(diphosphate)  (cytosol)
   Genes: relA [b2784] or spoT [b3650]

141. GTP diphosphokinase (GTPDPK), EC 2.7.6.5
   ATP C10H12N5O13P3 + GTP C10H12N5O14P3 -> AMP C10H12N5O7P + Guanosine 3'-diphosphate 5'-triphosphate + H+  (cytosol)
   Genes: relA [b2784]

142. Hydroxyethylthiazole kinase (HETZK), EC 2.7.1.50
   4-Methyl-5-(2-hydroxyethyl)-thiazole + ATP C10H12N5O13P3 -> ADP C10H12N5O10P2 + 4-Methyl-5-(2-phosphoethyl)-thiazole + H+  (cytosol)
   Genes: thiM [b2104]

143. Hydroxymethylpyrimidine kinase (ATP) (HMPK1), EC 2.7.1.49
   4-Amino-5-hydroxymethyl-2-methylpyrimidine + ATP C10H12N5O13P3 -> ADP C10H12N5O10P2 + 4-Amino-2-methyl-5-phosphomethylpyrimidine + H+  (cytosol)
   Genes: thiD [b2103] or pdxK [b2418]

144. Glutathione hydralase (periplasmic) (GTHRDHpp), EC 3.4.19, 3.4.19.13
   Reduced glutathione + H2O -> Cys Gly C5H10N2O3S + L-Glutamate  (periplasm)
   Genes: ggt [b3447]

145. GTP cyclohydrolase I (GTPCI), EC 3.5.4.16
   GTP C10H12N5O14P3 + H2O -> 2-Amino-4-hydroxy-6-(erythro-1,2,3-trihydroxypropyl)dihydropteridine triphosphate + Formate + H+  (cytosol)
   Genes: folE [b2153]

146. Dihydroneopterin triphosphate pyrophosphatase (DNTPPA), EC 3.6.1.67
   2-Amino-4-hydroxy-6-(erythro-1,2,3-trihydroxypropyl)dihydropteridine triphosphate + H2O -> Dihydroneopterin monophosphate + H+ + Diphosphate  (cytosol)
   Genes: mutT [b0099] or nudB [b1865]

147. Dihydroneopterin monophosphate dephosphorylase (DNMPPA), EC 3.6.1, 3.6.1.-
   Dihydroneopterin monophosphate + H2O -> Dihydroneopterin + Phosphate  (cytosol)

148. Dihydroneopterin aldolase reversible (DHNPA2r), EC 4.1.2.25
   Dihydroneopterin <-> 6-hydroxymethyl dihydropterin + Glycolaldehyde  (cytosol)
   Genes: folB [b3058]

149. 6-hydroxymethyl-dihydropterin pyrophosphokinase (HPPK2), EC 2.7.6.3
   6-hydroxymethyl dihydropterin + ATP C10H12N5O13P3 -> 6-hydroxymethyl-dihydropterin pyrophosphate + AMP C10H12N5O7P + H+  (cytosol)
   Genes: folK [b0142]

150. Dihydroneopterin epimerase (DHNPTE)
   Dihydroneopterin <-> Dihydromonapterin  (cytosol)
   Genes: folB [b3058]

151. Dihydromonapterin reductase (DHMPTR)
   Dihydromonapterin + H+ + NADPH -> NADP+ + Tetrahydromonapterin  (cytosol)
   Genes: folM [b1606]

152. Dihydroneopterin triphosphate 2'-epimerase (DHPTPE), EC 5.1.99.
   2-Amino-4-hydroxy-6-(erythro-1,2,3-trihydroxypropyl)dihydropteridine triphosphate <-> Dihydromonapterin-triphosphate  (cytosol)
   Genes: folX [b2303]

153. GTP cyclohydrolase II (25drapp) (GTPCII2), EC 3.5.4.25
   GTP C10H12N5O14P3 + 3 H2O -> 2,5-Diamino-6-(ribosylamino)-4-(3H)-pyrimidinone 5'-phosphate + Formate + 2 H+ + Diphosphate  (cytosol)
   Genes: ribA [b1277]

154. Diaminohydroxyphosphoribosylaminopryrimidine deaminase (25drapp) (DHPPDA2), EC 3.5.4.26
   2,5-Diamino-6-(ribosylamino)-4-(3H)-pyrimidinone 5'-phosphate + H+ + H2O -> 5-Amino-6-(5'-phosphoribosylamino)uracil + Ammonium  (cytosol)
   Genes: ribD [b0414]

155. 5-amino-6-(5-phosphoribosylamino)uracil reductase (APRAUR), EC 1.1.1.193
   5-Amino-6-(5'-phosphoribosylamino)uracil + H+ + NADPH -> 5-Amino-6-(5'-phosphoribitylamino)uracil + NADP+  (cytosol)
   Genes: ribD [b0414]

156. Pyrimidine phosphatase (PMDPHT), EC 3.1.3.-, 3.1.3.104
   5-Amino-6-(5'-phosphoribitylamino)uracil + H2O -> 4-(1-D-Ribitylamino)-5-aminouracil + Phosphate  (cytosol)

157. Lipoyl(octanoyl) transferase (LIPOCT)
   H+ + Octanoyl-ACP (n-C8:0ACP) -> Acyl carrier protein + Octanoate (protein bound)  (cytosol)
   Genes: lipB [b0630]

158. Isochorismate synthase (ICHORS_copy1), EC 5.4.4.2
   Chorismate <-> Isochorismate  (cytosol)
   Genes: menF [b2265]

159. Isochorismatase (ICHORT), EC 3.3.2.1
   H2O + Isochorismate -> 2,3-Dihydro-2,3-dihydroxybenzoate + Pyruvate  (cytosol)
   Genes: entB [b0595]

160. 2,3-dihydro-2,3-dihydroxybenzoate dehydrogenase (DHBD), EC 1.3.1.28
   2,3-Dihydro-2,3-dihydroxybenzoate + NAD+ <-> 2,3-Dihydroxybenzoate + H+ + NADH  (cytosol)
   Genes: entA [b0596]

161. 2,3-dihydroxybenzoate adenylate synthase (DHBS), EC 2.7.7.58
   2,3-Dihydroxybenzoate + ATP C10H12N5O13P3 + H+ -> (2,3-Dihydroxybenzoyl)adenylate + Diphosphate  (cytosol)
   Genes: entE [b0594]

162. Enterochelin synthase (ENTCS)
   3 (2,3-Dihydroxybenzoyl)adenylate + 3 L-seryl-AMP -> 6 AMP C10H12N5O7P + Enterochelin + 9 H+  (cytosol)
   Genes: entD [b0583]

163. Lipoate-ATP adenylate transferase (LIPATPT), EC 2.7.7.63, 6.3.1.20
   ATP C10H12N5O13P3 + Lipoate -> Lipoyl-AMP + Diphosphate  (cytosol)
   Genes: lplA [b4386]

164. Lipoyl-adenylate protein ligase (LIPAMPL)
   Lipoyl-AMP -> AMP C10H12N5O7P + Lipoate (protein bound)  (cytosol)
   Genes: lplA [b4386]

165. Malonyl-CoA methyltransferase (MALCOAMT)
   S-Adenosyl-L-methionine + Malonyl CoA C24H33N7O19P3S -> S-Adenosyl-L-homocysteine + Malonyl-CoA methyl ester  (cytosol)
   Genes: bioC [b0777]

166. 3-Oxo-glutaryl-[ACP] methyl ester synthase (OGMEACPS)
   Malonyl-[acyl-carrier protein] + Malonyl-CoA methyl ester + H+ -> CO2 + CoA + 3-Oxo-glutaryl-[acyl-carrier protein] methyl ester  (cytosol)
   Genes: fabH [b1091]

167. 3-Oxo-glutaryl-[ACP] methyl ester reductase (OGMEACPR)
   3-Oxo-glutaryl-[acyl-carrier protein] methyl ester + H+ + NADPH -> 3-Hydroxyglutaryl-[acyl-carrier protein] methyl ester + NADP+  (cytosol)
   Genes: fabG [b1093]

168. 3-Oxo-glutaryl-[ACP] methyl ester dehydratase (OGMEACPD), EC 4.2.1.59
   3-Hydroxyglutaryl-[acyl-carrier protein] methyl ester -> Enoylglutaryl-[acyl-carrier protein] methyl ester + H2O  (cytosol)
   Genes: fabZ [b0180]

169. Enoylglutaryl-[ACP] methyl ester reductase (EGMEACPR), EC 1.3.1.10
   Enoylglutaryl-[acyl-carrier protein] methyl ester + H+ + NADPH -> Glutaryl-[acyl-carrier protein] methyl ester + NADP+  (cytosol)
   Genes: fabI [b1288]

170. 3-Oxo-pimeloyl-[ACP] methyl ester synthase (OPMEACPS)
   Glutaryl-[acyl-carrier protein] methyl ester + Malonyl-[acyl-carrier protein] + H+ -> Acyl carrier protein + CO2 + 3-Oxo-pimeloyl-[acyl-carrier protein] methyl ester  (cytosol)
   Genes: fabB [b2323]

171. 3-Oxo-pimeloyl-[ACP] methyl ester reductase (OPMEACPR)
   H+ + 3-Oxo-pimeloyl-[acyl-carrier protein] methyl ester + NADPH -> 3-Hydroxypimeloyl-[acyl-carrier protein] methyl ester + NADP+  (cytosol)
   Genes: fabG [b1093]

172. 3-Oxo-pimeloyl-[ACP] methyl ester dehydratase (OPMEACPD), EC 4.2.1.59
   3-Hydroxypimeloyl-[acyl-carrier protein] methyl ester -> Enoylpimeloyl-[acyl-carrier protein] methyl ester + H2O  (cytosol)
   Genes: fabZ [b0180]

173. Enoylpimeloyl-[ACP] methyl ester reductase (EPMEACPR), EC 1.3.1.10
   Enoylpimeloyl-[acyl-carrier protein] methyl ester + H+ + NADPH -> NADP+ + Pimeloyl-[acyl-carrier protein] methyl ester  (cytosol)
   Genes: fabI [b1288]

174. Pimeloyl-[ACP] methyl ester esterase (PMEACPE), EC 3.1.1.85
   H2O + Pimeloyl-[acyl-carrier protein] methyl ester -> Methanol + Pimeloyl-[acyl-carrier protein]  (cytosol)
   Genes: bioH [b3412]

175. 3-methyl-2-oxobutanoate hydroxymethyltransferase (MOHMT), EC 2.1.2.11
   3-Methyl-2-oxobutanoate + H2O + 5,10-Methylenetetrahydrofolate -> 2-Dehydropantoate + 5,6,7,8-Tetrahydrofolate  (cytosol)
   Genes: panB [b0134]

176. 2-dehydropantoate 2-reductase (DPR), EC 1.1.1.169
   2-Dehydropantoate + H+ + NADPH -> (R)-Pantoate + NADP+  (cytosol)
   Genes: panE [b0425] or ilvC [b3774]

177. NAD diphosphatase (NADDP), EC 3.6.1.22, 3.6.1.9
   H2O + NAD+ -> AMP C10H12N5O7P + 2 H+ + NMN C11H14N2O8P  (cytosol)
   Genes: ligA [b2411] or nudC [b3996]

178. Nicotinamide-nucleotide adenylyltransferase (NMNAT), EC 2.7.7.1, 2.7.7.18
   ATP C10H12N5O13P3 + H+ + NMN C11H14N2O8P -> NAD+ + Diphosphate  (cytosol)
   Genes: nadD [b0639] or nadR [b4390]

179. Nicotinamidase (NNAM), EC 3.5.1.19
   H2O + Nicotinamide -> Nicotinate + Ammonium  (cytosol)
   Genes: pncA [b1768]

180. NAD kinase (NADK), EC 2.7.1.23
   ATP C10H12N5O13P3 + NAD+ -> ADP C10H12N5O10P2 + H+ + NADP+  (cytosol)
   Genes: nadK [b2615]

181. NAD synthase (nh3) (NADS1), EC 6.3.1.5, 6.3.5.1
   ATP C10H12N5O13P3 + Deamino-NAD+ + Ammonium -> AMP C10H12N5O7P + H+ + NAD+ + Diphosphate  (cytosol)
   Genes: nadE [b1740]

182. Octanoate non-lipoylated apo domain ligase (OCTNLL)
   ATP C10H12N5O13P3 + Octanoate (n-C8:0) + H+ -> AMP C10H12N5O7P + Octanoate (protein bound) + Diphosphate  (cytosol)
   Genes: lplA [b4386]

183. (L-seryl)adenylate synthase (SERASr)
   ATP C10H12N5O13P3 + H+ + L-Serine <-> Diphosphate + L-seryl-AMP  (cytosol)
   Genes: entF [b0586]

184. S-Formylglutathione hydralase (SFGTHi), EC 3.1.2.12
   S-Formylglutathione + H2O -> Formate + Reduced glutathione + H+  (cytosol)
   Genes: frmB [b0355] or yeiG [b2154]

185. Pyridoxamine kinase (PYDAMK), EC 2.7.1.35
   ATP C10H12N5O13P3 + Pyridoxamine -> ADP C10H12N5O10P2 + H+ + Pyridoxamine 5'-phosphate  (cytosol)
   Genes: pdxK [b2418]

186. Pyridoxine kinase (PYDXNK), EC 2.7.1.35
   ATP C10H12N5O13P3 + Pyridoxine -> ADP C10H12N5O10P2 + H+ + Pyridoxine 5'-phosphate  (cytosol)
   Genes: pdxK [b2418]

187. Thiamine kinase (TMK), EC 2.7.1.89
   ATP C10H12N5O13P3 + Thiamin -> ADP C10H12N5O10P2 + H+ + Thiamin monophosphate  (cytosol)
   Genes: thiK [b1106]

188. Tyrosine lyase (TYRL), EC 4.1.99.19
   S-Adenosyl-L-methionine + NADPH + L-Tyrosine -> P-Cresol + 5'-Deoxyadenosine + Dehydroglycine + H+ + L-Methionine + NADP+  (cytosol)
   Genes: thiG [b3991]

Genes: cof, nudJ, mtn, cobU, acpS, acpT, pabC, pabB, pabA, cobS, ltaE, glyA, bioA, ubiE, thiC, panD, nadB, bioF, btuR, queC, queF, moeA, mobA, mobB, bisC, ispE, bioB, ubiC, moaA, moaC, hemF, ribD, ribB, bioD, entA, entE, folA, folM, folC, menA, menB, mutT, nudB, ybgC, folB, coaE, panE, ilvC, folP, folX, dxr, dxs, ispA, ispH, ubiG, xylB, gapA, epd, fabI, entD, hemH, fre, cysI, cysJ, ribF, ssuE, hemL, gshA, hemA, gltX, relA, spoT, ubiA, cyoE, thiM, hemC, thiD, pdxK, gor, folK, ggt, gshB, folE, ribA, idi, ytfE, lipB, lipA, iscU, iscS, cyaY, iscA, menF, entB, lplA, bioC, ispD, fldA, ispG, fldB, ispF, moaD, mocA, panB, mog, moaE, moeB, ligA, nudC, nadD, nadR, pncA, nadK, cobT, nadC, nadE, fabB, panC, ispB, fabZ, fabG, fabH, serC, ubiF, ubiH, ubiX, ubiD, pdxH, pdxA, pdxJ, ubiB, pdxB, bioH, coaA, hemB, dfp, hemG, cobC, menD, entF, coaD, frmB, yeiG, menH, cysG, pdxY, nadA, ybhA, yigL, menE, menC, thiI, thiH, thiF, thiS, ribC, thiK, ribE, thiL, thiE, citG, thiG, ispU, hemX, hemD, hemE